AAA278I18 (joshamilton/Hamilton_acI_2017): Fatty acid biosynthesis
Organism: an organism or community that the file does not name
8 reactions and 5 genes.
The model file names no subsystems; reactions are grouped by the subsystem or pathway that their identifiers have in BiGG, VMH, KEGG or MetaCyc, so a group may be only a fragment of its pathway.

reaction | equation | compartment | EC | gene rule | PMID
(3R)-3-Hydroxyoctanoyl-[acyl-carrier-protein]:NADP+ oxidoreductase | (R)-3-Hydroxyoctanoyl-[acyl-carrier protein] <-> 3-oxooctanoyl-acp | cytosol | 1.1.1.100, 2.3.1.85, 2.3.1.86 | AAA278I18_CDS_1141 or AAA278I18_CDS_1613 or AAA278I18_CDS_1543 or AAA278I18_CDS_1252 | -
(3R)-3-Hydroxytetradecanoyl-[acyl-carrier-protein]:NADP+ | HMA <-> 3-oxotetradecanoyl-acp | cytosol | 1.1.1.100, 2.3.1.85, 2.3.1.86 | AAA278I18_CDS_1141 or AAA278I18_CDS_1613 or AAA278I18_CDS_1543 or AAA278I18_CDS_1252 | -
(3R)-3-Hydroxyhexanoyl-[acyl-carrier-protein]:NADP+ oxidoreductase | D-3-Hydroxyhexanoyl-[acp] <-> 3-Oxohexanoyl-[acp] | cytosol | 1.1.1.100, 2.3.1.85, 2.3.1.86 | AAA278I18_CDS_1141 or AAA278I18_CDS_1613 or AAA278I18_CDS_1543 or AAA278I18_CDS_1252 | -
(3R)-3-Hydroxydodecanoyl-[acyl-carrier-protein]:NADP+ oxidoreductase | D-3-Hydroxydodecanoyl-[acp] <-> 3-oxododecanoyl-acp | cytosol | 1.1.1.100, 2.3.1.85, 2.3.1.86 | AAA278I18_CDS_1141 or AAA278I18_CDS_1613 or AAA278I18_CDS_1543 or AAA278I18_CDS_1252 | -
(3R)-3-Hydroxypalmitoyl-[acyl-carrier-protein]:NADP+ oxidoreductase | R-3-hydroxypalmitoyl-acyl-carrierprotein- <-> 3-oxohexadecanoyl-acp | cytosol | 1.1.1.100, 2.3.1.85, 2.3.1.86 | AAA278I18_CDS_1141 or AAA278I18_CDS_1613 or AAA278I18_CDS_1543 or AAA278I18_CDS_1252 | -
(3R)-3-Hydroxybutanoyl-[acyl-carrier protein]:NADP+ oxidoreductase | (R)-3-Hydroxybutanoyl-[acyl-carrier protein] <-> Acetoacetyl-ACP | cytosol | 1.1.1.100, 2.3.1.85, 2.3.1.86 | AAA278I18_CDS_1141 or AAA278I18_CDS_1613 or AAA278I18_CDS_1543 or AAA278I18_CDS_1252 | -
(3R)-3-Hydroxydecanoyl-[acyl-carrier-protein]:NADP+ oxidoreductase | (R)-3-Hydroxydecanoyl-[acyl-carrier protein] <-> 3-oxodecanoyl-acp | cytosol | 1.1.1.100, 2.3.1.85, 2.3.1.86 | AAA278I18_CDS_1141 or AAA278I18_CDS_1613 or AAA278I18_CDS_1543 or AAA278I18_CDS_1252 | -
Palmitate:CoA ligase (AMP-forming) | Palmitate -> Palmitoyl-CoA | cytosol | 6.2.1.3 | AAA278I18_CDS_1328 | -

Genes: AAA278I18_CDS_1141, AAA278I18_CDS_1613, AAA278I18_CDS_1543, AAA278I18_CDS_1252, AAA278I18_CDS_1328